One subsystem of 480.217 (emmamglass/ProbioticsAndWomensHealth), a genome-scale metabolic model of Moraxella catarrhalis: 8 reactions and 4 genes.
The model file names no subsystems; reactions are grouped by the subsystem or pathway that their identifiers have in BiGG, VMH, KEGG or MetaCyc, so a group may be only a fragment of its pathway.
Gene identifiers with a prefix, such as mct:MCR_0464, appear to be sequence matches in KEGG and can belong to other species.

reaction | equation | compartment | EC | gene rule | PMID
6-Methylthiopurine 5'-Monophosphate Ribonucleotide:Diphosphate Phospho-D-Ribosyltransferase | 6-Methylmercaptopurine + PRPP <-> 6-Methylthioinosine-5'-monophosphate + PPi + H+ | cytosol | 2.4.2.8 | mct:MCR_0464 | -
S-Adenosyl-L-Methionine:6-Thioinosine 5'-Monophosphate S-Methyltransferase | S-Adenosyl-L-methionine + 6-Thioinosine 5'-monophosphate <-> S-Adenosyl-homocysteine + H+ + 6-Methylthioinosine-5'-monophosphate | cytosol | 2.1.1.67 | hmc:HYPMC_4429 | -
S-Adenosyl-L-Methionine:6-Thioguanosine Monophosphate S-Methyltransferase | S-Adenosyl-L-methionine + 6-Thioguanosine monophosphate <-> 6-Methylthioguanosine monophosphate + S-Adenosyl-homocysteine + H+ | cytosol | 2.1.1.67 | hmc:HYPMC_4429 | -
6-Thioinosine 5'-Monophosphate:Diphosphate Phospho-D-Ribosyltransferase | Mercaptopurine + PRPP <-> 6-Thioinosine 5'-monophosphate + PPi + H+ | cytosol | 2.4.2.8 | mct:MCR_0464 | -
6-thioinosine 5'-monophosphate:NAD+ oxidoreductase | 6-Thioinosine 5'-monophosphate + H2O + NAD <-> 6-Thioxanthine 5'-monophosphate + NADH + H+ | cytosol | 1.1.1.205 | mct:MCR_0491 | -
6-Thioxanthine 5'-Monophosphate:L-Glutamine Amido-Ligase (Amp-Forming) | H2O + ATP + L-Glutamine + 6-Thioxanthine 5'-monophosphate <-> 6-Thioguanosine monophosphate + PPi + AMP + L-Glutamate + 3 H+ | cytosol | 6.3.5.2 | mct:MCR_0006 | -
6-Thioguanosine Monophosphate:Diphosphate Phospho-D-Ribosyltransferase | Thioguanine + PRPP <-> 6-Thioguanosine monophosphate + PPi + H+ | cytosol | 2.4.2.8 | mct:MCR_0464 | -
S-Adenosyl-L-methionine:thiopurine S-methyltransferase | Thiopurine + S-Adenosyl-L-methionine -> Thiopurine S-methylether + S-Adenosyl-homocysteine + H+ | cytosol | 2.1.1.67 | hmc:HYPMC_4429 | -

Genes: mct:MCR_0491, mct:MCR_0464, hmc:HYPMC_4429, mct:MCR_0006

Subsystem: Drug metabolism - other enzymes